AGORA2 Salmonella enterica subsp enterica serovar Typhimurium str STm3: Cell wall biosynthesis
Organism: Salmonella enterica subsp enterica serovar Typhimurium str STm3
38 reactions and 40 genes.

1. R07384 (CDPEAS)
   CMP + 2 proton + Plasmenylethanolamine ⇌ 1-Alkenyl-2-acylglycerol + CDP-ethanolamine(1-)  (cytosol)
   Genes: B573_RS32665 or WP_000964141.1
   MetaNetX MNXR17268

2. Ethanolamine ammonia-lyase (ETHAAL), EC 4.3.1.7
   Ethanolamine → Acetaldehyde + Ammonium  (cytosol)
   Genes: (B573_RS45405 or WP_000769990.1) or (WP_000372335.1 or B573_RS45400) or (B573_RS44975 or WP_000423763.1)
   Rhea 15316; KEGG R00749; MetaNetX MNXR97968

3. Ethanolamine phosphorylase (ETHAP), EC 4.99.1.-
   Ethanolamine + hydrogenphosphate → (2-Aminoethyl)phosphonate + Hydrogen peroxide  (cytosol)
   Genes: B573_RS40370 or B573_RS45870
   MetaNetX MNXR15609

4. glucosamine-1-phosphate N-acetyltransferase (G1PACT), EC 2.3.1.157
   Acetyl-CoA + D-Glucosamine 1-phosphate → N-Acetyl-D-glucosamine 1-phosphate + Coenzyme A + proton  (cytosol)
   Genes: 1218145.3.3861_5_4.peg
   MetaNetX MNXR2417

5. glutamine synthetase (uaaAgld) (GLNSP1), EC 6.3.1.2
   ATP + Ammonium + Undecaprenyl-diphospho-N-acetylmuramoyl-(N-acetylglucosamine)-L-alanyl-D-glutamyl-L-lysyl-D-alanyl-D-alanine → ADP + proton + hydrogenphosphate + Undecaprenyl-diphospho-N-acetylmuramoyl-(N-acetylglucosamine)-L-alanyl-D-glutaminyl-L-lysyl-D-alanyl-D-alanine  (cytosol)
   Genes: B573_RS33095
   MetaNetX MNXR83019

6. Hexadecanoyl(palmitoyl)-glycerol-3-phosphate O-acyltransferase (HDG3PACT)
   Glycerol 3-phosphate + fa6coa,Iso-C16:0 CoA Isohexadecanoyl-CoA ⇌ 1-hexadecanoyl-sn-glycerol 3-phosphate + Coenzyme A  (cytosol)
   Genes: (B573_RS50500 or WP_001272784.1) or (B573_RS43285 and B573_RS34165)
   MetaNetX MNXR80496

7. phosphoglucosamine mutase (PGAMT), EC 5.4.2.10
   D-Glucosamine 1-phosphate ⇌ D-Glucosamine 6-phosphate  (cytosol)
   Genes: 1218145.3.3257_3.peg
   MetaNetX MNXR4183

8. Stearoyl-glycerol-3-phosphate O-acyltransferase (SGAT)
   Glycerol 3-phosphate + Stearoyl-CoA (n-C18:0CoA) → 1-octadecanoyl-sn-glycerol 3-phosphate + Coenzyme A  (cytosol)
   Genes: (B573_RS50500 or WP_001272784.1) or (B573_RS43285 and B573_RS34165)
   MetaNetX MNXR92341

9. Tetradecanoyl-CoA(myristoyl)-glycerol-3-phosphate O-acyltransferase (TDG3PACT)
   Glycerol 3-phosphate + Tetradecanoyl-CoA (n-C14:0CoA) ⇌ 1-tetradecanoyl-sn-glycerol 3-phosphate + Coenzyme A  (cytosol)
   Genes: (WP_001272784.1 or B573_RS50500) or (B573_RS34165 and B573_RS43285)
   MetaNetX MNXR28660

10. dTDP-4-amino-4,6-dideoxy-D-glucose transaminase (TDPAGTA), EC 2.6.1.59
   dTDP-4-dehydro-6-deoxy-alpha-D-glucose(2-) + L-glutamate → 2-Oxoglutarate + dTDP-4-amino-4,6-dideoxy-D-galactose  (cytosol)
   Genes: B573_RS35315
   MetaNetX MNXR76035

11. dTDP-4-amino-4,6-dideoxy-D-glucose acetyltransferase (TDPADGAT), EC 2.3.1.210
   Acetyl-CoA + dTDP-4-amino-4,6-dideoxy-D-galactose → Coenzyme A + dTDP-4-acetamido-4,6-dideoxy-D-galactose + proton  (cytosol)
   Genes: B573_RS35310
   MetaNetX MNXR94268

12. DTDP-4-Dehydrorhamnose 3, 5-Epimerase (TDPDRE), EC 5.1.3.13
   dTDP-4-dehydro-6-deoxy-alpha-D-glucose(2-) → dTDP-4-dehydro-6-deoxy-L-mannose(2-)  (cytosol)
   Genes: B573_RS40035 or WP_001519907.1
   MetaNetX MNXR74752

13. myristoyl-lipoteichoic acid synthesis (n=24), linked, N-acetylglucosamine substituted (TECA5S140), EC 2.7.8.-
   Myristoyllipoteichoic acid (n=24), linked, unsubstituted + 24 UDP-N-acetyl-alpha-D-glucosamine(2-) ⇌ 24 proton + Myristoyllipoteichoic acid (n=24), linked, N-acetyl-D-glucosamine + 24 UDP  (cytosol)
   Genes: B573_RS35280
   MetaNetX MNXR67455

14. palmitoyl-lipoteichoic acid synthesis (n=24), linked, N-acetylglucosamine substituted (TECA5S160), EC 2.7.8.-
   Palmitoyllipoteichoic acid (n=24), linked, unsubstituted + 24 UDP-N-acetyl-alpha-D-glucosamine(2-) ⇌ 24 proton + Palmitoyllipoteichoic acid (n=24), linked, N-acetyl-D-glucosamine + 24 UDP  (cytosol)
   Genes: B573_RS35280
   MetaNetX MNXR67454

15. stearoyl-lipoteichoic acid synthesis (n=24), linked, N-acetylglucosamine substituted (TECA5S180), EC 2.7.8.-
   Stearoyllipoteichoic acid (n=24), linked, unsubstituted + 24 UDP-N-acetyl-alpha-D-glucosamine(2-) ⇌ 24 proton + Stearoyllipoteichoic acid (n=24), linked, N-acetyl-D-glucosamine + 24 UDP  (cytosol)
   Genes: B573_RS35280
   MetaNetX MNXR67456

16. anteisopentadecanoyl-lipoteichoic acid synthesis (n=24), linked, N-acetylglucosamine substituted (TECA5SAI15), EC 2.7.8.-
   Anteisopentadecanoyllipoteichoic acid (n=24), linked, unsubstituted + 24 UDP-N-acetyl-alpha-D-glucosamine(2-) ⇌ Anteisopentadecanoyllipoteichoic acid (n=24), linked, N-acetyl-D-glucosamine + 24 proton + 24 UDP  (cytosol)
   Genes: B573_RS35280
   MetaNetX MNXR67461

17. anteisoheptadecanoyl-lipoteichoic acid synthesis (n=24), linked, N-acetylglucosamine substituted (TECA5SAI17), EC 2.7.8.-
   Anteisoheptadecanoyllipoteichoic acid (n=24), linked, unsubstituted + 24 UDP-N-acetyl-alpha-D-glucosamine(2-) ⇌ Anteisoheptadecanoyllipoteichoic acid (n=24), linked, N-acetyl-D-glucosamine + 24 proton + 24 UDP  (cytosol)
   Genes: B573_RS35280
   MetaNetX MNXR67458

18. isotetradecanoyl-lipoteichoic acid synthesis (n=24), linked, N-acetylglucosamine substituted (TECA5SI14), EC 2.7.8.-
   Isotetradecanoyllipoteichoic acid (n=24), linked, unsubstituted + 24 UDP-N-acetyl-alpha-D-glucosamine(2-) ⇌ 24 proton + Isotetradecanoyllipoteichoic acid (n=24), linked, N-acetyl-D-glucosamine + 24 UDP  (cytosol)
   Genes: B573_RS35280
   MetaNetX MNXR67459

19. isopentadecanoyl-lipoteichoic acid synthesis (n=24), linked, N-acetylglucosamine substituted (TECA5SI15), EC 2.7.8.-
   Isopentadecanoyllipoteichoic acid (n=24), linked, unsubstituted + 24 UDP-N-acetyl-alpha-D-glucosamine(2-) ⇌ 24 proton + Isopentadecanoyllipoteichoic acid (n=24), linked, N-acetyl-D-glucosamine + 24 UDP  (cytosol)
   Genes: B573_RS35280
   MetaNetX MNXR67460

20. isohexadecanoyl-lipoteichoic acid synthesis (n=24), linked, N-acetylglucosamine substituted (TECA5SI16), EC 2.7.8.-
   Isohexadecanoyllipoteichoic acid (n=24), linked, unsubstituted + 24 UDP-N-acetyl-alpha-D-glucosamine(2-) ⇌ 24 proton + Isohexadecanoyllipoteichoic acid (n=24), linked, N-acetyl-D-glucosamine + 24 UDP  (cytosol)
   Genes: B573_RS35280
   MetaNetX MNXR67462

21. isoheptadecanoyl-lipoteichoic acid synthesis (n=24), linked, N-acetylglucosamine substituted (TECA5SI17), EC 2.7.8.-
   Isoheptadecanoyllipoteichoic acid (n=24), linked, unsubstituted + 24 UDP-N-acetyl-alpha-D-glucosamine(2-) ⇌ 24 proton + Isoheptadecanoyllipoteichoic acid (n=24), linked, N-acetyl-D-glucosamine + 24 UDP  (cytosol)
   Genes: B573_RS35280
   MetaNetX MNXR67457

22. UDP-N-acetylenolpyruvoylglucosamine reductase (UAPGR), EC 1.1.1.158
   proton + Nicotinamide adenine dinucleotide phosphate - reduced + UDP-N-acetyl-3-O-(1-carboxyvinyl)-D-glucosamine → Nicotinamide adenine dinucleotide phosphate + UDP-N-acetylmuramate  (cytosol)
   Genes: WP_000149795.1 or B573_RS31945
   MetaNetX MNXR55988

23. UDP-N-acetylmuramoyl-L-alanine synthetase (UAMAS), EC 6.3.2.8
   L-alanine + ATP + UDP-N-acetylmuramate → ADP + proton + hydrogenphosphate + UDP-N-acetylmuramoyl-L-alanine  (cytosol)
   Genes: B573_RS32645 or (WP_000167222.1 or WP_000919233.1)
   MetaNetX MNXR55986

24. UDP-N-acetylmuramoyl-L-alanyl-D-glutamate synthetase (UAMAGS), EC 6.3.2.9
   ATP + D-Glutamate + UDP-N-acetylmuramoyl-L-alanine → ADP + proton + hydrogenphosphate + UDP-N-acetylmuramoyl-L-alanyl-D-glutamate  (cytosol)
   Genes: B573_RS32660
   MetaNetX MNXR5205

25. UDP-N-acetylmuramoyl-L-alanyl-D-glutamate:L-lysine ligase (AMAGLL)
   ATP + L-lysine + UDP-N-acetylmuramoyl-L-alanyl-D-glutamate ⇌ ADP + proton + hydrogenphosphate + UDP-N-acetylmuramoyl-L-alanyl-alpha-D-glutamyl-L-lysine  (cytosol)
   Genes: WP_001520956.1 or B573_RS34885

26. UDP-N-acetylmuramoyl-L-alanyl-D-glutamyl-meso-2,6-diaminopimelate synthetase (UAAGDS), EC 6.3.2.13
   meso-2,6-Diaminoheptanedioate + ATP + UDP-N-acetylmuramoyl-L-alanyl-D-glutamate → ADP + proton + hydrogenphosphate + UDP-N-acetylmuramoyl-L-alanyl-D-gamma-glutamyl-meso-2,6-diaminopimelate  (cytosol)
   Genes: B573_RS32675
   MetaNetX MNXR5186

27. UDP-N-acetylmuramoyl-L-alanyl-D-glutamyl-meso-2,6-diaminopimeloyl-D-alanyl-D-alanine synthetase (UGMDDS), EC 6.3.2.15
   D-Alanyl-D-alanine + ATP + UDP-N-acetylmuramoyl-L-alanyl-D-gamma-glutamyl-meso-2,6-diaminopimelate → ADP + proton + hydrogenphosphate + UDP-N-acetylmuramoyl-L-alanyl-D-glutamyl-meso-2,6-diaminopimeloyl-D-alanyl-D-alanine  (cytosol)
   MetaNetX MNXR5251

28. phospho-N-acetylmuramoyl-pentapeptide-transferase (meso-2,6-diaminopimelate) (PAPPT3), EC 2.7.8.13
   Undecaprenyl phosphate + UDP-N-acetylmuramoyl-L-alanyl-D-glutamyl-meso-2,6-diaminopimeloyl-D-alanyl-D-alanine → Undecaprenyl-diphospho-N-acetylmuramoyl-L-alanyl-D-glutamyl-meso-2,6-diaminopimeloyl-D-alanyl-D-alanine + UMP  (cytosol)
   Genes: WP_000964141.1 or B573_RS32665
   MetaNetX MNXR4101

29. UDP-N-acetylglucosamine-N-acetylmuramyl-(pentapeptide)pyrophosphoryl-undecaprenol N-acetylglucosamine transferase (UAGPT3), EC 2.4.1.227
   UDP-N-acetyl-alpha-D-glucosamine(2-) + Undecaprenyl-diphospho-N-acetylmuramoyl-L-alanyl-D-glutamyl-meso-2,6-diaminopimeloyl-D-alanyl-D-alanine → proton + Undecaprenyl-diphospho-N-acetylmuramoyl-(N-acetylglucosamine)-L-ala-D-glu-meso-2,6-diaminopimeloyl-D-ala-D-ala + UDP  (cytosol)
   Genes: B573_RS32650 or WP_000016613.1
   MetaNetX MNXR55985

30. glutamine synthetase (uaagmda) (GLNSP3), EC 6.3.1.2
   ATP + Ammonium + Undecaprenyl-diphospho-N-acetylmuramoyl-(N-acetylglucosamine)-L-ala-D-glu-meso-2,6-diaminopimeloyl-D-ala-D-ala → ADP + proton + hydrogenphosphate + Undecaprenyl-diphospho-N-acetylmuramoyl-(N-acetylglucosamine)-L-alanyl-D-glutaminyl-meso-2,6-diaminopimeloyl-D-alanyl-D-alanine  (cytosol)
   Genes: B573_RS33095
   MetaNetX MNXR83021

31. Peptidoglycan subunit synthesis (PEPGLY)
   Peptidoglycan polymer (n-1 subunits) + proton + Undecaprenyl-diphospho-N-acetylmuramoyl-(N-acetylglucosamine)-L-ala-D-glu-meso-2,6-diaminopimeloyl-D-ala-D-ala → Peptidoglycan polymer (n subunits) + Carbon dioxide + Undecaprenyl diphosphate  (cytosol)
   Genes: B573_RS32340 or B573_RS42510
   MetaNetX MNXR67415

32. undecaprenyl-diphosphatase (UDCPDP), EC 3.6.1.27
   Water + Undecaprenyl diphosphate → proton + hydrogenphosphate + Undecaprenyl phosphate  (cytosol)
   Genes: B573_RS34175 or WP_001281933.1 or WP_001738110.1
   MetaNetX MNXR55989

33. UDP-N-acetylglucosamine:undecaprenylphosphate N-acetylglucosamine -1-phosphate transferase (ACGAMT), EC 2.7.8.33
   UDP-N-acetyl-alpha-D-glucosamine(2-) + Undecaprenyl phosphate → UMP + Undecaprenyl diphospho N-acetyl-glucosamine  (cytosol)
   Genes: B573_RS35280
   MetaNetX MNXR81467

34. phospho-N-acetylmuramoyl-pentapeptide-transferase (gamma-glutamate) (PAPPT2), EC 2.7.8.13
   UDP-N-acetylmuramoyl-L-alanyl-gamma-D-glutamyl-L-lysyl-D-alanyl-D-alanine + Undecaprenyl phosphate → Undecaprenyl-diphospho-N-acetylmuramoyl-L-alanyl-gamma-D-glutamyl-L-lysyl-D-alanyl-D-alanine + UMP  (cytosol)
   Genes: B573_RS32665 or WP_000964141.1
   MetaNetX MNXR55822

35. UDP-N-acetylglucosamine-N-acetylmuramyl-(pentapeptide)pyrophosphoryl-undecaprenol N-acetylglucosamine transferase (UAGPT2), EC 2.4.1.227
   Undecaprenyl-diphospho-N-acetylmuramoyl-L-alanyl-gamma-D-glutamyl-L-lysyl-D-alanyl-D-alanine + UDP-N-acetyl-alpha-D-glucosamine(2-) → proton + Undecaprenyl-diphospho-N-acetylmuramoyl-(N-acetylglucosamine)-L-alanyl-gamma-D-glutamyl-L-lysyl-D-alanyl-D-alanine + UDP  (cytosol)
   Genes: B573_RS32650 or WP_000016613.1
   MetaNetX MNXR55984

36. glutamine synthetase (uaaGgla) (GLNSP2), EC 6.3.1.2
   ATP + Ammonium + Undecaprenyl-diphospho-N-acetylmuramoyl-(N-acetylglucosamine)-L-alanyl-gamma-D-glutamyl-L-lysyl-D-alanyl-D-alanine → ADP + proton + hydrogenphosphate + Undecaprenyl-diphospho-N-acetylmuramoyl-(N-acetylglucosamine)-L-alanyl-D-isoglutaminyl-L-lysyl-D-alanyl-D-alanine  (cytosol)
   Genes: B573_RS33095
   MetaNetX MNXR83020

37. Undecaprenyl diphosphate synthase (UDCPDPS), EC 2.5.1.31
   Farnesyl diphosphate + 8 Isopentenyl diphosphate → 8 Diphosphate + Undecaprenyl diphosphate  (cytosol)
   Genes: B573_RS32185
   MetaNetX MNXR55990

38. URFGTT, EC 2.1.1.-
   2-Octaprenyl-6-methoxy-1,4-benzoquinone + S-Adenosyl-L-methionine → 2-Octaprenyl-3-methyl-6-methoxy-1,4-benzoquinone + S-Adenosyl-L-homocysteine + proton  (cytosol)
   Genes: 1218145.3.3956_13.peg
   MetaNetX MNXR56039